One subsystem of AGORA2 Escherichia coli KTE108, a genome-scale metabolic model of Escherichia coli KTE108, version 2.01: 13 reactions and 22 genes.

reaction | equation | compartment | EC | gene rule | PMID
S-Alkyl-L-cysteine S-oxide alkyl-sulfenate-lyase | S-Alkyl-L-cysteine S-oxide ⇌ 2-aminoacrylic acid + Alkyl sulfenate | cytosol | - | WP_016246578.1 or A1WU_RS23330 | -
Adenosine phosphosulfate reductase (Menaquinol) | Menaquinol 8 + Phosphoadenosine phosphosulfate → 2 H+ + Menaquinone 8 + adenosine 3,5-bismonophosphate(4-) + Sulfite | cytosol | 1.8.4.8 | 1182704.3.4890_12.peg | -
sulfite reductase (NADPH2) | 5 H+ + 3 NADPH + Sulfite → 3 H2O + Hydrogen sulfide + 3 NADP+ | cytosol | 1.8.1.2 | 1182704.3.4891_14.peg or 1182704.3.4892_15.peg | -
Thiosulfate thiol sulfurtransferase | 2 Reduced glutathione + thiosulfate(2-) ⇌ Oxidized glutathione + Hydrogen sulfide + Sulfite | cytosol | - | WP_000144556.1 | -
Thiosulfate Sulfurtransferase | hydrogen cyanide + thiosulfate(2-) ⇌ H+ + Sulfite + thiocyanate | cytosol | 2.8.1.1 | A1WU_RS21250 | -
thiol-containing-reductant:hydroperoxide oxidoreductase | 2 Aryl thiol + Hydroperoxide ⇌ H2O + alcohol + Oxidized thiol-containing reductant (R-S-S-R) | cytosol | - | WP_001068682.1 | -
S-Methyl-3-phospho-1-thio-D-glycerate phosphohydrolase | H2O + S-Methyl-3-phospho-1-thio-D-glycerate ⇌ H+ + S-Methyl-1-thio-D-glycerate + phosphate | cytosol | - | A1WU_RS21445 or WP_000032691.1 | -
Sulfoacetaldehyde acetyltransferase | phosphate + Sulfoacetaldehyde → Acetyl phosphate + H+ + Sulfite | cytosol | 2.3.3.15 | A1WU_RS14015 or WP_001408386.1 | -
Sulfate adenyltransferase | ATP + GTP + H2O + sulfate → 5-adenylyl sulfate(2-) + GDP + phosphate + Diphosphate | cytosol | 2.7.7.4 | (A1WU_RS01095 or WP_000372108.1) and A1WU_RS01100 | -
Taurine dioxygenase | 2-Oxoglutarate + O2 + Taurine → Aminoacetaldehyde + CO2 + H+ + Sulfite + Succinate | cytosol | 1.14.11.17 | A1WU_RS13860 or A1WU_RS14590 | -
FMN-dependent monooxygenase taurine | Reduced FMN + O2 + Taurine → Aminoacetaldehyde + FMN + H2O + H+ + Sulfite | cytosol | - | A1WU_RS11190 or WP_000055999.1 | -
AMP,sulfite:thioredoxin-disulfide oxidoreductase(adenosine-5-phosphosulfate-forming) | H2O + Phosphoadenosine phosphosulfate + Reduced thioredoxin → AMP + 2 H+ + phosphate + Sulfite + Oxidized thioredoxin | cytosol | 1.8.4.10 | unknown gene and A1WU_RS01040 | -
Thioredoxin reductase (EC 1.8.1.9) | H+ + NADPH + Oxidized thioredoxin ⇌ NADP+ + Reduced thioredoxin | cytosol | 1.8.1.9 | A1WU_RS11425 or WP_000537418.1 | -

Genes: WP_016246578.1, A1WU_RS23330, 1182704.3.4890_12.peg, WP_001068682.1, A1WU_RS21445, WP_000032691.1, A1WU_RS01040, A1WU_RS14015, WP_001408386.1, A1WU_RS01095, WP_000372108.1, A1WU_RS01100, 1182704.3.4891_14.peg, 1182704.3.4892_15.peg, A1WU_RS13860, A1WU_RS14590, A1WU_RS11190, WP_000055999.1, A1WU_RS21250, A1WU_RS11425, WP_000537418.1, WP_000144556.1

Subsystem: Sulfur metabolism